protein (wtscott31/megasphaera-mjr8396c-gem): palmitoleate biosynthesis I (from (5Z)-dodec-5-enoate)
Organism: Bifidobacterium adolescentis
32 reactions and 6 genes.

1. Butyryl-[acyl-carrier protein]:malonyl-CoA C-acyltransferase(decarboxylating, oxoacyl- and enoyl-reducing), EC 2.3.1.85, 2.3.1.86
   H+ + NADH + But-2-enoyl-[acyl-carrier protein] → NAD + Butyryl-ACP  (cytosol)
   Genes: WP_003809451.1 or WP_033499457.1 or WP_038444020.1 or WP_038444429.1 or WP_038445168.1

2. butyryl-[acyl-carrier protein]:malonyl-[acyl-carrier-protein] C-acyltransferase (decarboxylating), EC 2.3.1.85, 2.3.1.86
   H+ + Butyryl-ACP + Malonyl-acyl-carrierprotein- → CO2 + 3-Oxohexanoyl-[acp] + ACP  (cytosol)
   Genes: WP_003809451.1 or WP_033499457.1 or WP_038444429.1 or WP_038445168.1

3. (3R)-3-Hydroxyhexanoyl-[acyl-carrier-protein]:NADP+ oxidoreductase, EC 2.3.1.85, 2.3.1.86
   NADP + D-3-Hydroxyhexanoyl-[acp] ⇌ H+ + NADPH + 3-Oxohexanoyl-[acp]  (cytosol)
   Genes: WP_003809451.1 or WP_033499457.1 or WP_038444020.1 or WP_038444429.1 or WP_038445168.1

4. Dodecanoyl-[acyl-carrier protein]:malonyl-CoA C-acyltransferase(decarboxylating, oxoacyl- and enoyl-reducing), EC 2.3.1.85, 2.3.1.86
   H+ + NADH + (2E)-Dodecenoyl-[acp] → NAD + Dodecanoyl-ACP  (cytosol)
   Genes: WP_003809451.1 or WP_033499457.1 or WP_038444020.1 or WP_038444429.1 or WP_038445168.1

5. dodecanoyl-[acyl-carrier-protein]:malonyl-[acyl-carrier-protein] C-acyltransferase (decarboxylating), EC 2.3.1.85, 2.3.1.86
   H+ + Dodecanoyl-ACP + Malonyl-acyl-carrierprotein- → CO2 + 3-oxotetradecanoyl-acp + ACP  (cytosol)
   Genes: WP_003809451.1 or WP_033499457.1 or WP_038444429.1 or WP_038445168.1

6. (3R)-3-Hydroxytetradecanoyl-[acyl-carrier-protein]:NADP+ oxidoreductase, EC 2.3.1.85, 2.3.1.86
   NADP + HMA ⇌ H+ + NADPH + 3-oxotetradecanoyl-acp  (cytosol)
   Genes: WP_003809451.1 or WP_033499457.1 or WP_038444020.1 or WP_038444429.1 or WP_038445168.1

7. Dodecanoyl-[acyl-carrier-protein] hydrolase, EC 3.1.2.21
   H2O + Dodecanoyl-ACP → H+ + ACP + ddca  (cytosol)
   Genes: WP_038445502.1

8. (3R)-3-Hydroxybutanoyl-[acyl-carrier-protein] hydro-lyase, EC 2.3.1.85, 2.3.1.86
   D-3-Hydroxyhexanoyl-[acp] ⇌ H2O + (2E)-Hexenoyl-[acp]  (cytosol)
   Genes: WP_003809451.1 or WP_033499457.1 or WP_038444020.1 or WP_038444429.1 or WP_038445168.1

9. Hexanoyl-[acyl-carrier protein]:malonyl-CoA C-acyltransferase(decarboxylating, oxoacyl- and enoyl-reducing), EC 2.3.1.85, 2.3.1.86
   H+ + NADH + (2E)-Hexenoyl-[acp] → NAD + Hexanoyl-ACP  (cytosol)
   Genes: WP_003809451.1 or WP_033499457.1 or WP_038444020.1 or WP_038444429.1 or WP_038445168.1

10. hexanoyl-[acyl-carrier protein]:malonyl-[acyl-carrier-protein] C-acyltransferase (decarboxylating), EC 2.3.1.85, 2.3.1.86
   H+ + Hexanoyl-ACP + Malonyl-acyl-carrierprotein- → CO2 + 3-oxooctanoyl-acp + ACP  (cytosol)
   Genes: WP_003809451.1 or WP_033499457.1 or WP_038444429.1 or WP_038445168.1

11. (3R)-3-Hydroxyoctanoyl-[acyl-carrier-protein]:NADP+ oxidoreductase, EC 2.3.1.85, 2.3.1.86
   NADP + (R)-3-Hydroxyoctanoyl-[acyl-carrier protein] ⇌ H+ + NADPH + 3-oxooctanoyl-acp  (cytosol)
   Genes: WP_003809451.1 or WP_033499457.1 or WP_038444020.1 or WP_038444429.1 or WP_038445168.1

12. (3R)-3-Hydroxypalmitoyl-[acyl-carrier-protein] hydro-lyase, EC 2.3.1.85, 2.3.1.86
   R-3-hydroxypalmitoyl-acyl-carrierprotein- ⇌ H2O + (2E)-Hexadecenoyl-[acp]  (cytosol)
   Genes: WP_003809451.1 or WP_033499457.1 or WP_038444020.1 or WP_038444429.1 or WP_038445168.1

13. Hexadecanoyl-[acyl-carrier protein]:malonyl-CoA C-acyltransferase(decarboxylating, oxoacyl- and enoyl-reducing), EC 2.3.1.85, 2.3.1.86
   H+ + NADH + (2E)-Hexadecenoyl-[acp] → NAD + hexadecanoyl-acp  (cytosol)
   Genes: WP_003809451.1 or WP_033499457.1 or WP_038444020.1 or WP_038444429.1 or WP_038445168.1

14. (3R)-3-Hydroxybutanoyl-[acyl-carrier-protein] hydro-lyase, EC 2.3.1.85, 2.3.1.86
   (R)-3-Hydroxyoctanoyl-[acyl-carrier protein] → H2O + (2E)-Octenoyl-[acp]  (cytosol)
   Genes: WP_003809451.1 or WP_033499457.1 or WP_038444020.1 or WP_038444429.1 or WP_038445168.1

15. Octanoyl-[acyl-carrier protein]:malonyl-CoA C-acyltransferase(decarboxylating, oxoacyl- and enoyl-reducing), EC 2.3.1.85, 2.3.1.86
   H+ + NADH + (2E)-Octenoyl-[acp] → NAD + Octanoyl-ACP  (cytosol)
   Genes: WP_003809451.1 or WP_033499457.1 or WP_038444020.1 or WP_038444429.1 or WP_038445168.1

16. Octanoyl-[acyl-carrier protein]:malonyl-[acyl-carrier-protein] C-acyltransferase (decarboxylating), EC 2.3.1.85, 2.3.1.86
   H+ + Octanoyl-ACP + Malonyl-acyl-carrierprotein- → CO2 + 3-oxodecanoyl-acp + ACP  (cytosol)
   Genes: WP_003809451.1 or WP_033499457.1 or WP_038444429.1 or WP_038445168.1

17. (3R)-3-Hydroxydecanoyl-[acyl-carrier-protein]:NADP+ oxidoreductase, EC 2.3.1.85, 2.3.1.86
   H+ + NADPH + 3-oxodecanoyl-acp → NADP + (R)-3-Hydroxydecanoyl-[acyl-carrier protein]  (cytosol)
   Genes: WP_003809451.1 or WP_033499457.1 or WP_038444020.1 or WP_038444429.1 or WP_038445168.1

18. (3R)-3-Hydroxybutanoyl-[acyl-carrier-protein] hydro-lyase, EC 2.3.1.85, 2.3.1.86
   (R)-3-Hydroxydecanoyl-[acyl-carrier protein] ⇌ H2O + (2E)-Decenoyl-[acp]  (cytosol)
   Genes: WP_003809451.1 or WP_033499457.1 or WP_038444020.1 or WP_038444429.1 or WP_038445168.1

19. Decanoyl-[acyl-carrier protein]:malonyl-CoA C-acyltransferase(decarboxylating, oxoacyl- and enoyl-reducing), EC 2.3.1.85, 2.3.1.86
   H+ + NADH + (2E)-Decenoyl-[acp] → NAD + Decanoyl-ACP  (cytosol)
   Genes: WP_003809451.1 or WP_033499457.1 or WP_038444020.1 or WP_038444429.1 or WP_038445168.1

20. Decanoyl-[acyl-carrier protein]:malonyl-[acyl-carrier-protein] C-acyltransferase (decarboxylating), EC 2.3.1.85, 2.3.1.86
   H+ + Decanoyl-ACP + Malonyl-acyl-carrierprotein- → CO2 + 3-oxododecanoyl-acp + ACP  (cytosol)
   Genes: WP_003809451.1 or WP_033499457.1 or WP_038444429.1 or WP_038445168.1

21. (3R)-3-Hydroxydodecanoyl-[acyl-carrier-protein]:NADP+ oxidoreductase, EC 2.3.1.85, 2.3.1.86
   NADP + D-3-Hydroxydodecanoyl-[acp] ⇌ H+ + NADPH + 3-oxododecanoyl-acp  (cytosol)
   Genes: WP_003809451.1 or WP_033499457.1 or WP_038444020.1 or WP_038444429.1 or WP_038445168.1

22. fatty-acyl-ACP hydrolase, EC 3.1.2.14
   H2O + Decanoyl-ACP → H+ + ACP + Decanoate  (cytosol)

23. fatty-acyl-ACP hydrolase, EC 3.1.2.14
   H2O + Octanoyl-ACP → H+ + ACP + octanoate  (cytosol)

24. (3R)-3-Hydroxypalmitoyl-[acyl-carrier-protein] hydro-lyase, EC 2.3.1.85, 2.3.1.86
   HMA ⇌ H2O + (2E)-Tetradecenoyl-[acp]  (cytosol)
   Genes: WP_003809451.1 or WP_033499457.1 or WP_038444020.1 or WP_038444429.1 or WP_038445168.1

25. Tetradecanoyl-[acyl-carrier protein]:malonyl-CoA C-acyltransferase(decarboxylating, oxoacyl- and enoyl-reducing), EC 2.3.1.85, 2.3.1.86
   H+ + NADH + (2E)-Tetradecenoyl-[acp] → NAD + Myristoyl-ACP  (cytosol)
   Genes: WP_003809451.1 or WP_033499457.1 or WP_038444020.1 or WP_038444429.1 or WP_038445168.1

26. Tetradecanoyl-[acyl-carrier protein]:malonyl-[acyl-carrier-protein] C-acyltransferase (decarboxylating), EC 2.3.1.85, 2.3.1.86
   H+ + Myristoyl-ACP + Malonyl-acyl-carrierprotein- → CO2 + 3-oxohexadecanoyl-acp + ACP  (cytosol)
   Genes: WP_003809451.1 or WP_033499457.1 or WP_038444429.1 or WP_038445168.1

27. (3R)-3-Hydroxypalmitoyl-[acyl-carrier-protein]:NADP+ oxidoreductase, EC 2.3.1.85, 2.3.1.86
   NADP + R-3-hydroxypalmitoyl-acyl-carrierprotein- ⇌ H+ + NADPH + 3-oxohexadecanoyl-acp  (cytosol)
   Genes: WP_003809451.1 or WP_033499457.1 or WP_038444020.1 or WP_038444429.1 or WP_038445168.1

28. fatty-acyl-ACP hydrolase, EC 3.1.2.14
   H2O + Myristoyl-ACP → H+ + ACP + Myristic acid  (cytosol)

29. (3R)-3-Hydroxybutanoyl-[acyl-carrier protein]:NADP+ oxidoreductase, EC 2.3.1.85, 2.3.1.86
   NADP + (R)-3-Hydroxybutanoyl-[acyl-carrier protein] ⇌ H+ + NADPH + Acetoacetyl-ACP  (cytosol)
   Genes: WP_003809451.1 or WP_033499457.1 or WP_038444020.1 or WP_038444429.1 or WP_038445168.1

30. Acyl-[acyl-carrier-protein]:malonyl-[acyl-carrier-protein] C-acyltransferase (decarboxylating), EC 2.3.1.85, 2.3.1.86
   H+ + Malonyl-acyl-carrierprotein- + Acetyl-ACP → CO2 + Acetoacetyl-ACP + ACP  (cytosol)
   Genes: WP_003809451.1 or WP_033499457.1 or WP_038444429.1 or WP_038445168.1

31. fatty-acyl-ACP hydrolase, EC 3.1.2.14
   H2O + Octadecanoyl-ACP → H+ + ACP + ocdca  (cytosol)

32. RXN-9548, EC 3.1.2.14
   H2O + Stearoyl-[acyl-carrier protein] → H+ + ACP + ocdca  (cytosol)